Sphingolipid metabolism in Escherichia coli O103H25 str CVM9340
Subsystem of AGORA2 Escherichia coli O103H25 str CVM9340, a genome-scale metabolic model of Escherichia coli O103H25 str CVM9340, version 2.01. It holds 13 reactions and 7 genes.

- N-Acetyl-D-galactosaminyl-1,4-beta-N-acetylneuraminyl-2,3-alpha-D- galactosyl-1,4-beta-D-glucosylceramide + H2O ⇌ N-acetylneuraminate + GA2 in the cytosol. N-Acetyl-D-galactosaminyl-(N-acetylneuraminyl)-D-galactosyl-D-glucosylceramide Hydrolase, encoded by WP_000871463.1.
- beta-D-Galactosyl-1,4-beta-D-glucosylceramide + N-acetylneuraminate ⇌ alpha-N-acetylneuraminosyl-(2->3)-beta-D-galactosyl-(1->4)-beta-D-glucosylceramide(1-) + H2O in the cytosol. (N-Acetylneuraminyl)-D-galactosyl-D-glucosylceramide hydrolase, encoded by WP_000871463.1.
- beta-D-Galactosyl-1,4-beta-D-glucosylceramide + H2O ⇌ D-Galactose + D-glucosyl-N-acylsphingosine in the cytosol. beta-D-Galactosyl-1,4-beta-D-glucosylceramide galactohydrolase, encoded by BD78_RS23355.
- beta-D-Galactosyl-1,4-beta-D-glucosylceramide + H2O ⇌ beta D-Galactose + D-glucosyl-N-acylsphingosine in the cytosol. beta-D-Galactosyl-1,4-beta-D-glucosylceramide galactohydrolase, encoded by BD78_RS23355.
- ceramide 1-phosphate(2-) + H2O → N-acylsphingosine + phosphate in the cytosol. Phosphatidate Phosphatase (EC 3.1.3.4), encoded by WP_001307855.1.
- N-acylsphingosine + Phosphatidylcholine → diglyceride + sphingomyelin betaine in the cytosol. Sphingomyelin Synthase (Homo Sapiens), encoded by WP_000461657.1.
- H2O + sphingomyelin betaine → choline phosphate(1-) + N-acylsphingosine + H+ in the cytosol. Sphingomyelin Phosphodiesterase (EC 3.1.4.12), encoded by BD78_RS14820.
- Phosphodimethylethanolamine + S-Adenosyl-L-methionine ⇌ S-Adenosyl-L-homocysteine + choline phosphate(1-) in the cytosol. S-Adenosyl-L-Methionine:Phosphodimethylethanolamine N-Methyltransferase (EC 2.1.1.103), encoded by WP_000139055.1.
- N-methylethanolaminium phosphate(1-) + S-Adenosyl-L-methionine ⇌ Phosphodimethylethanolamine + S-Adenosyl-L-homocysteine + 2 H+ in the cytosol. S-Adenosyl-L-Methionine:Methylethanolamine Phosphate N-Methyltransferase (EC 2.1.1.103), encoded by WP_000139055.1.
- H2O + sphingosine 1-phosphate(1-) → phosphate + sphingosine(1+) in the cytosol. Phosphatidate Phosphatase (EC 3.1.3.4), encoded by WP_001307855.1.
- N-acetylneuraminosyl-D-galactosyl-N-acetyl-D-galactosaminyl-(N-acetylneuraminosyl)-D-galactosyl-D-glucosylceramide dianion + H2O → N-acetylneuraminate + ganglioside GM1 in the cytosol. Sialidase, Cytosol (Neu2), encoded by WP_000871463.1.
- H+ + Palmitoyl-CoA (n-C16:0CoA) + L-serine → (2S)-1-hydroxy-3-oxooctadecan-2-aminium + CO2 + CoA in the cytosol. Serine C-Palmitoyltransferase (EC 2.3.1.50), encoded by WP_000184799.1.
- H2O + (2S,3R)-2-azaniumyl-3-hydroxyoctadecyl phosphate → phosphate + sphinganine(1+) in the cytosol. 3-Sn-Phosphatidate Phosphohydrolase Sphingolipid Metabolism (EC 3.1.3.4), encoded by WP_001307855.1.